190146.13 (emmamglass/ProbioticsAndWomensHealth): genome-scale metabolic model of Actinotignum urinale
File 190146.13.sbml in the GitHub repository emmamglass/ProbioticsAndWomensHealth.

The model has 832 reactions, 918 metabolites and 504 genes. Metabolites by compartment: cytosol 870, extracellular 48.
The model file names no subsystems; reactions are grouped by the subsystem or pathway that their identifiers have in BiGG, VMH, KEGG or MetaCyc, so a group may be only a fragment of its pathway.

Subsystems (reactions, genes):
- Reactions with no subsystem: 79, 56
- Purine metabolism: 58, 57
- Exchange and demand reactions: 49, 0
- Transport: 41, 0
- Fatty acid biosynthesis: 34, 9
- Pyrimidine metabolism: 28, 27
- Glycolysis / Gluconeogenesis: 25, 26
- Cysteine and methionine metabolism: 22, 23
- Arginine and proline metabolism: 22, 22
- Phenylalanine, tyrosine and tryptophan biosynthesis: 20, 24
- Pentose and glucuronate interconversions: 17, 20
- Fructose and mannose metabolism: 17, 18
- Valine, leucine and isoleucine biosynthesis: 16, 8
- Pentose phosphate pathway: 15, 16
- Glycine, serine and threonine metabolism: 14, 16
- Terpenoid backbone biosynthesis: 13, 10
- Nicotinate and nicotinamide metabolism: 13, 16
- Ubiquinone and other terpenoid-quinone biosynthesis: 13, 8
- One carbon pool by folate: 13, 8
- Folate biosynthesis: 12, 10
- Alanine, aspartate and glutamate metabolism: 12, 14
- Lysine biosynthesis: 11, 14
- Phenylalanine metabolism: 11, 16
- Starch and sucrose metabolism: 11, 13
- Amino sugar and nucleotide sugar metabolism: 11, 10
- Porphyrin and chlorophyll metabolism: 11, 14
- Galactose metabolism: 10, 6
- Valine, leucine and isoleucine degradation: 10, 8
- Pantothenate and CoA biosynthesis: 10, 8
- Glycerophospholipid metabolism: 8, 7
- Pyruvate metabolism: 8, 9
- Peptidoglycan biosynthesis: 8, 7
- Fatty acid elongation: 8, 2
- Propanoate metabolism: 7, 7
- Selenocompound metabolism: 6, 13
- Drug metabolism - other enzymes: 6, 6
- Glyoxylate and dicarboxylate metabolism: 6, 8
- Tryptophan metabolism: 6, 5
- Streptomycin biosynthesis: 6, 9
- Vitamin B6 metabolism: 6, 3
- Glucosinolate biosynthesis: 6, 1
- Methane metabolism: 5, 5
- Tyrosine metabolism: 5, 3
- Thiamine metabolism: 4, 5
- Riboflavin metabolism: 4, 5
- Glycerolipid metabolism: 4, 5
- Biotin metabolism: 4, 3
- Limonene and pinene degradation: 4, 1
- Fatty Acid Degradation: 4, 4
- Glutathione metabolism: 4, 4
- Sphingolipid metabolism: 3, 5
- D-Glutamine and D-glutamate metabolism: 3, 4
- Citrate cycle (TCA cycle): 3, 3
- Butanoate metabolism: 3, 2
- Benzoate degradation: 3, 3
- D-Alanine metabolism: 2, 5
- Sulfur metabolism: 2, 1
- Nitrogen metabolism: 2, 6
- Carbon fixation in photosynthetic organisms: 2, 2
- Aminoacyl-tRNA biosynthesis: 2, 3
- Aminobenzoate degradation: 2, 4
- Chloroalkane and chloroalkene degradation: 2, 3
- Naphthalene degradation: 2, 1
- Cyanoamino acid metabolism: 2, 4
- Phenylpropanoid biosynthesis: 2, 5
- Histidine metabolism: 2, 2
- Butirosin and neomycin biosynthesis: 2, 2
- Lipoic acid metabolism: 2, 1
- Taurine and hypotaurine metabolism: 2, 2
- capsaicin biosynthesis: 2, 0
- archaetidylserine and archaetidylethanolamine biosynthesis: 2, 0
- lactose degradation II: 1, 1
- N-Glycan biosynthesis: 1, 4
- Biosynthesis of unsaturated fatty acids: 1, 3
- cyanate degradation: 1, 2
- superpathway of cytosolic glycolysis (plants), pyruvate dehydrogenase and TCA cycle: 1, 2
- molybdenum cofactor biosynthesis: 1, 3
- enterobacterial common antigen biosynthesis: 1, 3
- Biosynthesis of ansamycins: 1, 1
- Lipopolysaccharide biosynthesis: 1, 1
- Styrene degradation: 1, 3
- Synthesis and degradation of ketone bodies: 1, 1
- Flavone and flavonol biosynthesis: 1, 1
- Steroid hormone biosynthesis: 1, 1
- pyruvate fermentation to acetate and lactate I: 1, 2
- Biosynthesis of type II polyketide products: 1, 1
- superpathway of seleno-compound metabolism: 1, 1
- beta-Alanine metabolism: 1, 1
- unsaturated, even numbered fatty acid beta-oxidation: 1, 1
- fatty acid beta-oxidation II (peroxisome): 1, 1
- Glycosphingolipid biosynthesis - ganglio series: 1, 1
- beta-alanine biosynthesis II: 1, 1
- Inositol phosphate metabolism: 1, 1
- superpathway of (Kdo)2-lipid A biosynthesis: 1, 1
- glycerol degradation V: 1, 1
- Ethylbenzene degradation: 1, 1
- L-idonate degradation: 1, 1
- indole-3-acetate degradation: 1, 0
- nitrate reduction I (denitrification): 1, 0
- L-lysine biosynthesis I: 1, 0
- superpathway of phospholipid biosynthesis I (bacteria): 1, 0
- pyrimidine deoxyribonucleosides salvage: 1, 0
- nitrogen fixation II (flavodoxin): 1, 0
- rubber biosynthesis: 1, 0
- nitrite-dependent anaerobic methane oxidation: 1, 0
- toluene degradation IV (aerobic) (via catechol): 1, 0
- Bisphenol degradation: 1, 0
- Tropane, piperidine and pyridine alkaloid biosynthesis: 1, 0
- pyrimidine deoxyribonucleotides de novo biosynthesis II: 1, 0
- 4-aminophenol degradation: 1, 0
- L-leucine degradation I: 1, 0
- poly(ribitol phosphate) wall teichoic acid biosynthesis I (B. subtilis): 1, 0
- L-methionine biosynthesis IV (archaea): 1, 0
- iron reduction and absorption: 1, 0
- nitrate reduction V (assimilatory): 1, 0
- L-lysine degradation XI (mammalian): 1, 0
- orthanilate degradation: 1, 0
- 2-amino-3-carboxymuconate semialdehyde degradation to glutaryl-CoA: 1, 0
- hydrogen production I: 1, 0

Biomass reaction Biomass Reaction: 0.4 Protein biosynthesis + 0.15 RNA transcription + 0.05 DNA replication + 0.05 Lipid + 0.2 Cell Wall polymer + 0.2 Cofactor Pool + 20 H2O + 20 ATP => Biomass + 20 ADP + 20 Phosphate